Pathway: Biosynthesis of amino acids - Bradyrhizobium sp. CCGE-LA001
KEGG pathway brc01230
Organism: Bradyrhizobium sp. CCGE-LA001 (Prokaryotes > Bacteria > Alphaproteobacteria > Bradyrhizobium)
Derived from the reference map by orthology, which does not show that the pathway is active here.
Only part of this genome's gene assignments is listed here.
Class: Pathway map

This map presents a modular architecture of the biosynthesis pathways of twenty amino acids, which may be viewed as consisting of the core part and its extensions. The core part is the KEGG module for conversion of three-carbon compounds from glyceraldehyde-3P to pyruvate, together with the pathways around serine and glycine. This KEGG module is the most conserved one in the KEGG MODULE database and is found in almost all the completely sequenced genomes. The extensions are the pathways containing the reaction modules RM001, RM033, RM032, and RM002 for biosynthesis of branched-chain amino acids (left) and basic amino acids (bottom), and the pathways for biosynthesis of histidine and aromatic amino acids (top right). It is interesting to note that the so-called essential amino acids that cannot be synthesized in human and other organisms generally appear in these extensions. Furthermore, the bottom extension of basic amino acids appears to be most divergent containing multiple pathways for lysine biosynthesis and multiple gene sets for arginine biosynthesis.

[Valine/isoleucine biosynthesis, pyruvate => valine / 2-oxobutanoate => isoleucine (module M00019, complete in this genome)]
Step 1: Pyruvate => (S)-2-Acetolactate. (S)-2-Acetolactate + CO2 <=> 2 Pyruvate (R00226, EC 2.2.1.6). Catalysed by acetolactate synthase I/II/III large subunit: BCCGELA001_07515, BCCGELA001_09065, BCCGELA001_10420, BCCGELA001_13295, BCCGELA001_16650; acetolactate synthase I/III small subunit: BCCGELA001_10425.
Step 2: (S)-2-Acetolactate <=> 3-Hydroxy-3-methyl-2-oxobutanoic acid (R05071, EC 1.1.1.86). Catalysed by ketol-acid reductoisomerase: BCCGELA001_10445.
Step 3: 3-Hydroxy-3-methyl-2-oxobutanoic acid => (R)-2,3-Dihydroxy-3-methylbutanoate. (R)-2,3-Dihydroxy-3-methylbutanoate + NADP+ <=> 3-Hydroxy-3-methyl-2-oxobutanoic acid + NADPH + H+ (R04440, EC 1.1.1.86). Catalysed by ketol-acid reductoisomerase: BCCGELA001_10445.
- Alternative to steps 2-3: (S)-2-Acetolactate => (R)-2,3-Dihydroxy-3-methylbutanoate. (R)-2,3-Dihydroxy-3-methylbutanoate + NADP+ <=> (S)-2-Acetolactate + NADPH + H+ (R04439, EC 1.1.1.86). Catalysed by ketol-acid reductoisomerase: BCCGELA001_10445.
Step 4: (R)-2,3-Dihydroxy-3-methylbutanoate => 3-Methyl-2-oxobutanoic acid. (R)-2,3-Dihydroxy-3-methylbutanoate <=> 3-Methyl-2-oxobutanoic acid + H2O (R04441, EC 4.2.1.9). Catalysed by dihydroxy-acid dehydratase: BCCGELA001_19430, BCCGELA001_20215, BCCGELA001_25875.
Step 5: 3-Methyl-2-oxobutanoic acid <=> L-Valine. L-Valine + 2-Oxoglutarate <=> 3-Methyl-2-oxobutanoic acid + L-Glutamate (R01214, EC 2.6.1.42). Catalysed by branched-chain amino acid aminotransferase: BCCGELA001_02700, BCCGELA001_06600.
Step 6: New starting compound: 2-Oxobutanoate => (S)-2-Aceto-2-hydroxybutanoate. Pyruvate + 2-Oxobutanoate <=> (S)-2-Aceto-2-hydroxybutanoate + CO2 (R08648, EC 2.2.1.6). Catalysed by acetolactate synthase I/II/III large subunit: BCCGELA001_07515, BCCGELA001_09065, BCCGELA001_10420, BCCGELA001_13295, BCCGELA001_16650; acetolactate synthase I/III small subunit: BCCGELA001_10425.
Step 7: (S)-2-Aceto-2-hydroxybutanoate <=> (R)-3-Hydroxy-3-methyl-2-oxopentanoate (R05069, EC 1.1.1.86). Catalysed by ketol-acid reductoisomerase: BCCGELA001_10445.
Step 8: (R)-3-Hydroxy-3-methyl-2-oxopentanoate => (R)-2,3-Dihydroxy-3-methylpentanoate. (R)-2,3-Dihydroxy-3-methylpentanoate + NADP+ <=> (R)-3-Hydroxy-3-methyl-2-oxopentanoate + NADPH + H+ (R05068, EC 1.1.1.86). Catalysed by ketol-acid reductoisomerase: BCCGELA001_10445.
Step 9: (R)-2,3-Dihydroxy-3-methylpentanoate => (S)-3-Methyl-2-oxopentanoic acid. (R)-2,3-Dihydroxy-3-methylpentanoate <=> (S)-3-Methyl-2-oxopentanoic acid + H2O (R05070, EC 4.2.1.9). Catalysed by dihydroxy-acid dehydratase: BCCGELA001_19430, BCCGELA001_20215, BCCGELA001_25875.
Step 10: (S)-3-Methyl-2-oxopentanoic acid <=> L-Isoleucine. L-Isoleucine + 2-Oxoglutarate <=> (S)-3-Methyl-2-oxopentanoic acid + L-Glutamate (R02199, EC 2.6.1.42). Catalysed by branched-chain amino acid aminotransferase: BCCGELA001_02700, BCCGELA001_06600.

[Lysine biosynthesis, succinyl-DAP pathway, aspartate => lysine (module M00016, complete in this genome)]
Step 1: L-Aspartate => 4-Phospho-L-aspartate. ATP + L-Aspartate <=> ADP + 4-Phospho-L-aspartate (R00480, EC 2.7.2.4). Catalysed by aspartate kinase: BCCGELA001_02760.
Step 2: 4-Phospho-L-aspartate => L-Aspartate 4-semialdehyde. L-Aspartate 4-semialdehyde + Orthophosphate + NADP+ <=> 4-Phospho-L-aspartate + NADPH + H+ (R02291, EC 1.2.1.11). Catalysed by aspartate-semialdehyde dehydrogenase: BCCGELA001_01695, BCCGELA001_19885.
Step 3: L-Aspartate 4-semialdehyde => (2S,4S)-4-Hydroxy-2,3,4,5-tetrahydrodipicolinate. L-Aspartate 4-semialdehyde + Pyruvate <=> (2S,4S)-4-Hydroxy-2,3,4,5-tetrahydrodipicolinate + H2O (R10147, EC 4.3.3.7). Catalysed by 4-hydroxy-tetrahydrodipicolinate synthase: BCCGELA001_04040, BCCGELA001_06970, BCCGELA001_07310, BCCGELA001_09170, BCCGELA001_16175, BCCGELA001_21520, BCCGELA001_22370.
Step 4: (2S,4S)-4-Hydroxy-2,3,4,5-tetrahydrodipicolinate => 2,3,4,5-Tetrahydrodipicolinate. 2,3,4,5-Tetrahydrodipicolinate + NAD+ + H2O <=> (2S,4S)-4-Hydroxy-2,3,4,5-tetrahydrodipicolinate + NADH + H+ (R04198, EC 1.17.1.8). Catalysed by 4-hydroxy-tetrahydrodipicolinate reductase: BCCGELA001_00720. Alternatively: 2,3,4,5-Tetrahydrodipicolinate + NADP+ + H2O <=> (2S,4S)-4-Hydroxy-2,3,4,5-tetrahydrodipicolinate + NADPH + H+ (R04199, EC 1.17.1.8). Catalysed by 4-hydroxy-tetrahydrodipicolinate reductase: BCCGELA001_00720.
Step 5: 2,3,4,5-Tetrahydrodipicolinate => N-Succinyl-2-L-amino-6-oxoheptanedioate. Succinyl-CoA + 2,3,4,5-Tetrahydrodipicolinate + H2O <=> CoA + N-Succinyl-2-L-amino-6-oxoheptanedioate (R04365, EC 2.3.1.117). Catalysed by 2,3,4,5-tetrahydropyridine-2,6-dicarboxylate N-succinyltransferase: BCCGELA001_03815.
Step 6: N-Succinyl-2-L-amino-6-oxoheptanedioate => N-Succinyl-LL-2,6-diaminoheptanedioate. N-Succinyl-LL-2,6-diaminoheptanedioate + 2-Oxoglutarate <=> N-Succinyl-2-L-amino-6-oxoheptanedioate + L-Glutamate (R04475, EC 2.6.1.17). Catalysed by acetylornithine/N-succinyldiaminopimelate aminotransferase: argD (BCCGELA001_19615), BCCGELA001_34140; N-succinyldiaminopimelate aminotransferase: BCCGELA001_01070, BCCGELA001_15810.
Step 7: N-Succinyl-LL-2,6-diaminoheptanedioate => LL-2,6-Diaminoheptanedioate. N-Succinyl-LL-2,6-diaminoheptanedioate + H2O <=> Succinate + LL-2,6-Diaminoheptanedioate (R02734, EC 3.5.1.18). Catalysed by succinyl-diaminopimelate desuccinylase: BCCGELA001_03805.
Step 8: LL-2,6-Diaminoheptanedioate <=> meso-2,6-Diaminoheptanedioate (R02735, EC 5.1.1.7). Catalysed by diaminopimelate epimerase: BCCGELA001_01815.
Step 9: meso-2,6-Diaminoheptanedioate => L-Lysine. meso-2,6-Diaminoheptanedioate <=> L-Lysine + CO2 (R00451, EC 4.1.1.20). Catalysed by diaminopimelate decarboxylase: BCCGELA001_04885.

[Histidine biosynthesis, PRPP => histidine (module M00026, complete in this genome)]
Step 1: 5-Phospho-alpha-D-ribose 1-diphosphate => 1-(5-Phospho-D-ribosyl)-ATP. 1-(5-Phospho-D-ribosyl)-ATP + Diphosphate <=> ATP + 5-Phospho-alpha-D-ribose 1-diphosphate (R01071, EC 2.4.2.17). Catalysed by ATP phosphoribosyltransferase: BCCGELA001_06240.
Step 2: 1-(5-Phospho-D-ribosyl)-ATP => Phosphoribosyl-AMP. 1-(5-Phospho-D-ribosyl)-ATP + H2O <=> Phosphoribosyl-AMP + Diphosphate (R04035, EC 3.6.1.31). Catalysed by phosphoribosyl-ATP pyrophosphohydrolase: BCCGELA001_00875, BCCGELA001_04570.
Step 3: Phosphoribosyl-AMP => 5-(5-Phospho-D-ribosylaminoformimino)-1-(5-phosphoribosyl)-imidazole-4-carboxamide. Phosphoribosyl-AMP + H2O <=> 5-(5-Phospho-D-ribosylaminoformimino)-1-(5-phosphoribosyl)-imidazole-4-carboxamide (R04037, EC 3.5.4.19). Catalysed by phosphoribosyl-AMP cyclohydrolase: BCCGELA001_23320.
Step 4: 5-(5-Phospho-D-ribosylaminoformimino)-1-(5-phosphoribosyl)-imidazole-4-carboxamide <=> N-(5'-Phospho-D-1'-ribulosylformimino)-5-amino-1-(5''-phospho-D-ribosyl)-4-imidazolecarboxamide (R04640, EC 5.3.1.16). Catalysed by phosphoribosylformimino-5-aminoimidazole carboxamide ribotide isomerase: BCCGELA001_00885.
Step 5: N-(5'-Phospho-D-1'-ribulosylformimino)-5-amino-1-(5''-phospho-D-ribosyl)-4-imidazolecarboxamide => D-erythro-1-(Imidazol-4-yl)glycerol 3-phosphate. N-(5'-Phospho-D-1'-ribulosylformimino)-5-amino-1-(5''-phospho-D-ribosyl)-4-imidazolecarboxamide + L-Glutamine <=> D-erythro-1-(Imidazol-4-yl)glycerol 3-phosphate + 1-(5'-Phosphoribosyl)-5-amino-4-imidazolecarboxamide + L-Glutamate (R04558, EC 4.3.2.10). Catalysed by imidazole glycerol-phosphate synthase subunit HisF: BCCGELA001_00880; imidazole glycerol-phosphate synthase subunit HisH: BCCGELA001_00890.
Step 6: D-erythro-1-(Imidazol-4-yl)glycerol 3-phosphate => 3-(Imidazol-4-yl)-2-oxopropyl phosphate. D-erythro-1-(Imidazol-4-yl)glycerol 3-phosphate <=> 3-(Imidazol-4-yl)-2-oxopropyl phosphate + H2O (R03457, EC 4.2.1.19). Catalysed by imidazoleglycerol-phosphate dehydratase: BCCGELA001_00900.
Step 7: 3-(Imidazol-4-yl)-2-oxopropyl phosphate => L-Histidinol phosphate. L-Histidinol phosphate + 2-Oxoglutarate <=> 3-(Imidazol-4-yl)-2-oxopropyl phosphate + L-Glutamate (R03243, EC 2.6.1.9). Catalysed by histidinol-phosphate aminotransferase: BCCGELA001_04955, BCCGELA001_28610.
Step 8: L-Histidinol phosphate => L-Histidinol. L-Histidinol phosphate + H2O <=> L-Histidinol + Orthophosphate (R03013, EC 3.1.3.15). Catalysed by histidinol-phosphatase: BCCGELA001_05735.
Step 9: L-Histidinol => L-Histidinal. L-Histidinol + NAD+ <=> L-Histidinal + NADH + H+ (R03012, EC 1.1.1.23). Catalysed by histidinol dehydrogenase: BCCGELA001_04315.
Step 10: L-Histidinal => L-Histidine. L-Histidinal + H2O + NAD+ <=> L-Histidine + NADH + H+ (R01163, EC 1.1.1.23). Catalysed by histidinol dehydrogenase: BCCGELA001_04315.

[Shikimate pathway, phosphoenolpyruvate + erythrose-4P => chorismate (module M00022, complete in this genome)]
Step 1: Phosphoenolpyruvate + D-Erythrose 4-phosphate => 2-Dehydro-3-deoxy-D-arabino-heptonate 7-phosphate. Phosphoenolpyruvate + D-Erythrose 4-phosphate + H2O <=> 2-Dehydro-3-deoxy-D-arabino-heptonate 7-phosphate + Orthophosphate (R01826, EC 2.5.1.54). Catalysed by 3-deoxy-7-phosphoheptulonate synthase: BCCGELA001_15680, BCCGELA001_18375.
Step 2: 2-Dehydro-3-deoxy-D-arabino-heptonate 7-phosphate => 3-Dehydroquinate. 2-Dehydro-3-deoxy-D-arabino-heptonate 7-phosphate <=> 3-Dehydroquinate + Orthophosphate (R03083, EC 4.2.3.4). Catalysed by 3-dehydroquinate synthase: BCCGELA001_02915.
Step 3: 3-Dehydroquinate => 3-Dehydroshikimate. 3-Dehydroquinate <=> 3-Dehydroshikimate + H2O (R03084, EC 4.2.1.10). Catalysed by 3-dehydroquinate dehydratase II: BCCGELA001_17910, BCCGELA001_33615.
Step 4: 3-Dehydroshikimate => Shikimate. Shikimate + NADP+ <=> 3-Dehydroshikimate + NADPH + H+ (R02413, EC 1.1.1.25). Catalysed by shikimate dehydrogenase: BCCGELA001_06840.
Step 5: Shikimate => Shikimate 3-phosphate. ATP + Shikimate <=> ADP + Shikimate 3-phosphate (R02412, EC 2.7.1.71). Catalysed by shikimate kinase: BCCGELA001_02910.
Step 6: Shikimate 3-phosphate => 5-O-(1-Carboxyvinyl)-3-phosphoshikimate. Phosphoenolpyruvate + Shikimate 3-phosphate <=> Orthophosphate + 5-O-(1-Carboxyvinyl)-3-phosphoshikimate (R03460, EC 2.5.1.19). Catalysed by 3-phosphoshikimate 1-carboxyvinyltransferase: BCCGELA001_00450.
Step 7: 5-O-(1-Carboxyvinyl)-3-phosphoshikimate => Chorismate. 5-O-(1-Carboxyvinyl)-3-phosphoshikimate <=> Chorismate + Orthophosphate (R01714, EC 4.2.3.5). Catalysed by chorismate synthase: BCCGELA001_11500.

[Tryptophan biosynthesis, chorismate => tryptophan (module M00023, complete in this genome)]
Step 1: Chorismate => Anthranilate. Chorismate + Ammonia <=> Anthranilate + Pyruvate + H2O (R00985, EC 4.1.3.27). Catalysed by anthranilate synthase: BCCGELA001_27335. Alternatively: Chorismate + L-Glutamine <=> Anthranilate + Pyruvate + L-Glutamate (R00986, EC 4.1.3.27). Catalysed by anthranilate synthase: BCCGELA001_27335.
Step 2: Anthranilate => N-(5-Phospho-D-ribosyl)anthranilate. N-(5-Phospho-D-ribosyl)anthranilate + Diphosphate <=> Anthranilate + 5-Phospho-alpha-D-ribose 1-diphosphate (R01073, EC 2.4.2.18). Catalysed by anthranilate phosphoribosyltransferase: BCCGELA001_20400, BCCGELA001_28585.
Step 3: N-(5-Phospho-D-ribosyl)anthranilate <=> 1-(2-Carboxyphenylamino)-1-deoxy-D-ribulose 5-phosphate (R03509, EC 5.3.1.24). Catalysed by phosphoribosylanthranilate isomerase: BCCGELA001_00420.
Step 4: 1-(2-Carboxyphenylamino)-1-deoxy-D-ribulose 5-phosphate => Indoleglycerol phosphate. 1-(2-Carboxyphenylamino)-1-deoxy-D-ribulose 5-phosphate <=> Indoleglycerol phosphate + CO2 + H2O (R03508, EC 4.1.1.48). Catalysed by indole-3-glycerol phosphate synthase: BCCGELA001_20405, BCCGELA001_28590.
Step 5: Indoleglycerol phosphate => L-Tryptophan. L-Serine + Indoleglycerol phosphate <=> L-Tryptophan + D-Glyceraldehyde 3-phosphate + H2O (R02722, EC 4.2.1.20). Catalysed by tryptophan synthase alpha chain: trpA (BCCGELA001_00410); tryptophan synthase beta chain: BCCGELA001_00415.

[Ornithine biosynthesis, glutamate => ornithine (module M00028, complete in this genome)]
Step 1: L-Glutamate => N-Acetyl-L-glutamate. Acetyl-CoA + L-Glutamate <=> CoA + N-Acetyl-L-glutamate (R00259, EC 2.3.1.1). Catalysed by glutamate N-acetyltransferase / amino-acid N-acetyltransferase: BCCGELA001_02820.
Step 2: N-Acetyl-L-glutamate => N-Acetyl-L-glutamate 5-phosphate. ATP + N-Acetyl-L-glutamate <=> ADP + N-Acetyl-L-glutamate 5-phosphate (R02649, EC 2.7.2.8). Catalysed by acetylglutamate kinase: BCCGELA001_03830.
Step 3: N-Acetyl-L-glutamate 5-phosphate => N-Acetyl-L-glutamate 5-semialdehyde. N-Acetyl-L-glutamate 5-semialdehyde + Orthophosphate + NADP+ <=> N-Acetyl-L-glutamate 5-phosphate + NADPH + H+ (R03443, EC 1.2.1.38). Catalysed by N-acetyl-gamma-glutamyl-phosphate reductase: BCCGELA001_18200.
Step 4: N-Acetyl-L-glutamate 5-semialdehyde => N-Acetylornithine. N-Acetylornithine + 2-Oxoglutarate <=> N-Acetyl-L-glutamate 5-semialdehyde + L-Glutamate (R02283, EC 2.6.1.11). Catalysed by acetylornithine/N-succinyldiaminopimelate aminotransferase: argD, BCCGELA001_34140.
Step 5: N-Acetylornithine => L-Ornithine. N-Acetylornithine + H2O <=> Acetate + L-Ornithine (R00669, EC 3.5.1.16). Catalysed by acetylornithine deacetylase: BCCGELA001_10800, BCCGELA001_17355, BCCGELA001_22920. Alternatively: N-Acetylornithine + L-Glutamate <=> L-Ornithine + N-Acetyl-L-glutamate (R02282, EC 2.3.1.35). Catalysed by glutamate N-acetyltransferase / amino-acid N-acetyltransferase: BCCGELA001_02820.

[Glycolysis, core module involving three-carbon compounds (module M00002, complete in this genome)]
Step 1: Glycerone phosphate <=> D-Glyceraldehyde 3-phosphate. D-Glyceraldehyde 3-phosphate <=> Glycerone phosphate (R01015, EC 5.3.1.1). Catalysed by triosephosphate isomerase (TIM): BCCGELA001_20390.
Step 2: D-Glyceraldehyde 3-phosphate <=> 3-Phospho-D-glyceroyl phosphate. D-Glyceraldehyde 3-phosphate + Orthophosphate + NAD+ <=> 3-Phospho-D-glyceroyl phosphate + NADH + H+ (R01061, EC 1.2.1.12). Catalysed by glyceraldehyde 3-phosphate dehydrogenase (phosphorylating): gapA (BCCGELA001_32310).
Step 3: 3-Phospho-D-glyceroyl phosphate <=> 3-Phospho-D-glycerate. ATP + 3-Phospho-D-glycerate <=> ADP + 3-Phospho-D-glyceroyl phosphate (R01512, EC 2.7.2.3). Catalysed by phosphoglycerate kinase: pgk (BCCGELA001_32315).
Step 4: 3-Phospho-D-glycerate <=> 2-Phospho-D-glycerate. 2-Phospho-D-glycerate <=> 3-Phospho-D-glycerate (R01518, EC 5.4.2.11). Catalysed by 2,3-bisphosphoglycerate-dependent phosphoglycerate mutase: BCCGELA001_00715.
Step 5: 2-Phospho-D-glycerate <=> Phosphoenolpyruvate. 2-Phospho-D-glycerate <=> Phosphoenolpyruvate + H2O (R00658, EC 4.2.1.11). Catalysed by enolase 1/2/3: eno (BCCGELA001_20350).
Step 6: Phosphoenolpyruvate => Pyruvate. ATP + Pyruvate <=> ADP + Phosphoenolpyruvate (R00200, EC 2.7.1.40). Catalysed by pyruvate kinase: BCCGELA001_31950.

[Threonine biosynthesis, aspartate => homoserine => threonine (module M00018, complete in this genome)]
Step 1: L-Aspartate => 4-Phospho-L-aspartate. Reaction R00480 (BCCGELA001_02760), as in step 1 of module M00016.
Step 2: 4-Phospho-L-aspartate => L-Aspartate 4-semialdehyde. Reaction R02291 (BCCGELA001_01695, BCCGELA001_19885), as in step 2 of module M00016.
Step 3: L-Aspartate 4-semialdehyde => L-Homoserine. L-Homoserine + NAD+ <=> L-Aspartate 4-semialdehyde + NADH + H+ (R01773, EC 1.1.1.3). Catalysed by homoserine dehydrogenase: BCCGELA001_18225. Alternatively: L-Homoserine + NADP+ <=> L-Aspartate 4-semialdehyde + NADPH + H+ (R01775, EC 1.1.1.3). Catalysed by homoserine dehydrogenase: BCCGELA001_18225.
Step 4: L-Homoserine => O-Phospho-L-homoserine. ATP + L-Homoserine <=> ADP + O-Phospho-L-homoserine (R01771, EC 2.7.1.39). Catalysed by homoserine kinase type II: BCCGELA001_04525.
Step 5: O-Phospho-L-homoserine => L-Threonine. O-Phospho-L-homoserine + H2O <=> L-Threonine + Orthophosphate (R01466, EC 4.2.3.1). Catalysed by threonine synthase: BCCGELA001_07500, BCCGELA001_20280, BCCGELA001_33715.

[Pentose phosphate pathway, non-oxidative phase, fructose-6P => ribose-5P (module M00007, complete in this genome)]
Step 1: D-Fructose 6-phosphate + D-Glyceraldehyde 3-phosphate <=> D-Erythrose 4-phosphate + D-Xylulose 5-phosphate (R01067, EC 2.2.1.1). Catalysed by transketolase: BCCGELA001_11190, BCCGELA001_13890, BCCGELA001_13895, BCCGELA001_22810, BCCGELA001_22815, BCCGELA001_23765, BCCGELA001_23770, BCCGELA001_25550, BCCGELA001_25555, BCCGELA001_32305.
Step 2: D-Erythrose 4-phosphate + D-Fructose 6-phosphate <=> Sedoheptulose 7-phosphate + D-Glyceraldehyde 3-phosphate. Sedoheptulose 7-phosphate + D-Glyceraldehyde 3-phosphate <=> D-Erythrose 4-phosphate + D-Fructose 6-phosphate (R08575, EC 2.2.1.2). Catalysed by transaldolase / glucose-6-phosphate isomerase: BCCGELA001_09295.
Step 3: Sedoheptulose 7-phosphate + D-Glyceraldehyde 3-phosphate <=> D-Ribose 5-phosphate + D-Xylulose 5-phosphate (R01641, EC 2.2.1.1). Catalysed by transketolase: BCCGELA001_11190, BCCGELA001_13890, BCCGELA001_13895, BCCGELA001_22810, BCCGELA001_22815, BCCGELA001_23765, BCCGELA001_23770, BCCGELA001_25550, BCCGELA001_25555, BCCGELA001_32305.
Step 4: D-Xylulose 5-phosphate <=> D-Ribulose 5-phosphate. D-Ribulose 5-phosphate <=> D-Xylulose 5-phosphate (R01529, EC 5.1.3.1). Catalysed by ribulose-phosphate 3-epimerase: BCCGELA001_11215, BCCGELA001_24195.
Step 5: D-Ribulose 5-phosphate <=> D-Ribose 5-phosphate. D-Ribose 5-phosphate <=> D-Ribulose 5-phosphate (R01056, EC 5.3.1.6). Catalysed by ribose 5-phosphate isomerase A: BCCGELA001_15605; ribose 5-phosphate isomerase B: BCCGELA001_16830.

[Serine biosynthesis, glycerate-3P => serine (module M00020, complete in this genome)]
Step 1: 3-Phospho-D-glycerate <=> 3-Phosphonooxypyruvate. 3-Phospho-D-glycerate + NAD+ <=> 3-Phosphonooxypyruvate + NADH + H+ (R01513, EC 1.1.1.95). Catalysed by D-3-phosphoglycerate dehydrogenase / 2-oxoglutarate reductase: BCCGELA001_04060, BCCGELA001_06895, BCCGELA001_09060, BCCGELA001_10240, BCCGELA001_13065, BCCGELA001_14285, BCCGELA001_19525, BCCGELA001_31595.
Step 2: 3-Phosphonooxypyruvate <=> O-Phospho-L-serine. O-Phospho-L-serine + 2-Oxoglutarate <=> 3-Phosphonooxypyruvate + L-Glutamate (R04173, EC 2.6.1.52). Catalysed by phosphoserine aminotransferase: BCCGELA001_06890.
Step 3: O-Phospho-L-serine => L-Serine. O-Phospho-L-serine + H2O <=> L-Serine + Orthophosphate (R00582, EC 3.1.3.3). Catalysed by phosphoserine phosphatase: BCCGELA001_10410.

[Citrate cycle, first carbon oxidation, oxaloacetate => 2-oxoglutarate (module M00010, complete in this genome)]
Step 1: Oxaloacetate + Acetyl-CoA => Citrate. Citrate + CoA <=> Acetyl-CoA + H2O + Oxaloacetate (R00351, EC 2.3.3.1). Catalysed by citrate synthase: BCCGELA001_02935, BCCGELA001_02940, gltA (BCCGELA001_20495).
Step 2: Citrate => Isocitrate. Citrate <=> cis-Aconitate + H2O (R01325, EC 4.2.1.3). Catalysed by aconitate hydratase: BCCGELA001_01870. Then: Isocitrate <=> cis-Aconitate + H2O (R01900, EC 4.2.1.3). Catalysed by aconitate hydratase: BCCGELA001_01870. Alternatively: Citrate <=> Isocitrate (R01324, EC 4.2.1.3). Catalysed by aconitate hydratase: BCCGELA001_01870.
Step 3: Isocitrate => 2-Oxoglutarate. Isocitrate + NADP+ <=> Oxalosuccinate + NADPH + H+ (R01899, EC 1.1.1.42). Catalysed by isocitrate dehydrogenase: BCCGELA001_24495. Then: Oxalosuccinate <=> 2-Oxoglutarate + CO2 (R00268, EC 1.1.1.42). Catalysed by isocitrate dehydrogenase: BCCGELA001_24495. Alternatively: Isocitrate + NADP+ <=> 2-Oxoglutarate + CO2 + NADPH + H+ (R00267, EC 1.1.1.42). Catalysed by isocitrate dehydrogenase: BCCGELA001_24495.

[Proline biosynthesis, glutamate => proline (module M00015, complete in this genome)]
Step 1: L-Glutamate => L-Glutamyl 5-phosphate. ATP + L-Glutamate <=> ADP + L-Glutamyl 5-phosphate (R00239, EC 2.7.2.11). Catalysed by glutamate 5-kinase: BCCGELA001_02080.
Step 2: L-Glutamyl 5-phosphate => L-Glutamate 5-semialdehyde. L-Glutamate 5-semialdehyde + Orthophosphate + NADP+ <=> L-Glutamyl 5-phosphate + NADPH + H+ (R03313, EC 1.2.1.41). Catalysed by glutamate-5-semialdehyde dehydrogenase: proA (BCCGELA001_02070).
Step 3: L-Glutamate 5-semialdehyde => (S)-1-Pyrroline-5-carboxylate. L-Glutamate 5-semialdehyde <=> (S)-1-Pyrroline-5-carboxylate + H2O (R03314). Non-enzymatic.
Step 4: (S)-1-Pyrroline-5-carboxylate => L-Proline. L-Proline + NADP+ <=> (S)-1-Pyrroline-5-carboxylate + NADPH + H+ (R01251, EC 1.5.1.2). Catalysed by pyrroline-5-carboxylate reductase: BCCGELA001_06630.

[Arginine biosynthesis, ornithine => arginine (module M00844, complete in this genome)]
Step 1: Carbamoyl phosphate + L-Ornithine => L-Citrulline. Carbamoyl phosphate + L-Ornithine <=> Orthophosphate + L-Citrulline (R01398, EC 2.1.3.3). Catalysed by ornithine carbamoyltransferase: BCCGELA001_34135.
Step 2: L-Citrulline + L-Aspartate => N-(L-Arginino)succinate. ATP + L-Citrulline + L-Aspartate <=> AMP + Diphosphate + N-(L-Arginino)succinate (R01954, EC 6.3.4.5). Catalysed by argininosuccinate synthase: BCCGELA001_01570.
Step 3: N-(L-Arginino)succinate => L-Arginine + Fumarate. N-(L-Arginino)succinate <=> Fumarate + L-Arginine (R01086, EC 4.3.2.1). Catalysed by argininosuccinate lyase: BCCGELA001_04875.

[Cysteine biosynthesis, serine => cysteine (module M00021, complete in this genome)]
Step 1: L-Serine => O-Acetyl-L-serine. L-Serine + Acetyl-CoA <=> O-Acetyl-L-serine + CoA (R00586, EC 2.3.1.30). Catalysed by serine O-acetyltransferase: BCCGELA001_23605, BCCGELA001_32050.
Step 2: O-Acetyl-L-serine + Hydrogen sulfide => L-Cysteine. O-Acetyl-L-serine + Hydrogen sulfide <=> L-Cysteine + Acetate (R00897, EC 2.5.1.47). Catalysed by cysteine synthase: BCCGELA001_18765, BCCGELA001_19855.

[Methionine biosynthesis, aspartate => homoserine => methionine (module M00017, partly present)]
Step 1: L-Aspartate => 4-Phospho-L-aspartate. Reaction R00480 (BCCGELA001_02760), as in step 1 of module M00016.
Step 2: 4-Phospho-L-aspartate => L-Aspartate 4-semialdehyde. Reaction R02291 (BCCGELA001_01695, BCCGELA001_19885), as in step 2 of module M00016.
Step 3: L-Aspartate 4-semialdehyde => L-Homoserine. Reaction R01773 (BCCGELA001_18225), as in step 3 of module M00018. Alternatively: Reaction R01775 (BCCGELA001_18225), as in step 3 of module M00018.
Step 4: L-Homoserine => O-Succinyl-L-homoserine. Succinyl-CoA + L-Homoserine <=> CoA + O-Succinyl-L-homoserine (R01777, EC 2.3.1.46). Catalysed by homoserine O-acetyltransferase/O-succinyltransferase: metX (BCCGELA001_04965), BCCGELA001_33095; homoserine O-succinyltransferase/O-acetyltransferase: BCCGELA001_02650.
Step 5: O-Succinyl-L-homoserine => L-Cystathionine. Reaction R03260.
Step 6: From the product of step 3: L-Homoserine => O-Phospho-L-homoserine. Reaction R01771 (BCCGELA001_04525), as in step 4 of module M00018.
Step 7: O-Phospho-L-homoserine => L-Cystathionine. Reaction R13363.
Step 8: L-Cystathionine => L-Homocysteine. L-Cystathionine + H2O <=> L-Homocysteine + Ammonia + Pyruvate (R01286, EC 4.4.1.13). Catalysed by cysteine-S-conjugate beta-lyase: BCCGELA001_18730, BCCGELA001_29575.
Step 9: L-Homocysteine => L-Methionine. 5-Methyltetrahydrofolate + L-Homocysteine <=> Tetrahydrofolate + L-Methionine (R00946, EC 2.1.1.13). Catalysed by 5-methyltetrahydrofolate--homocysteine methyltransferase: BCCGELA001_32830. Alternatively: 5-Methyltetrahydropteroyltri-L-glutamate + L-Homocysteine <=> Tetrahydropteroyltri-L-glutamate + L-Methionine (R04405, EC 2.1.1.14). Catalysed by 5-methyltetrahydropteroyltriglutamate--homocysteine methyltransferase: BCCGELA001_02520, BCCGELA001_23870, BCCGELA001_28915.

[Isoleucine biosynthesis, pyruvate => 2-oxobutanoate (module M00535, partly present)]
Step 1: Pyruvate => (R)-2-Methylmalate. Reaction R07399.
Step 2: (R)-2-Methylmalate => 2-Methylmaleate. (R)-2-Methylmalate <=> 2-Methylmaleate + H2O (R03896, EC 4.2.1.35). Catalysed by 3-isopropylmalate/(R)-2-methylmalate dehydratase large subunit: BCCGELA001_01765; 3-isopropylmalate/(R)-2-methylmalate dehydratase small subunit: BCCGELA001_01735.
Step 3: 2-Methylmaleate => D-erythro-3-Methylmalate. 2-Methylmaleate + H2O <=> D-erythro-3-Methylmalate (R03898, EC 4.2.1.35). Catalysed by 3-isopropylmalate/(R)-2-methylmalate dehydratase large subunit: BCCGELA001_01765; 3-isopropylmalate/(R)-2-methylmalate dehydratase small subunit: BCCGELA001_01735.
Step 4: D-erythro-3-Methylmalate => 2-Oxobutanoate. 2-Oxobutanoate + CO2 + NADH + H+ <=> D-erythro-3-Methylmalate + NAD+ (R00994, EC 1.1.1.85). Catalysed by 3-isopropylmalate dehydrogenase: BCCGELA001_01675, BCCGELA001_12450.

[Further reactions]
- N-Acetyl-L-citrulline => L-Citrulline. N-Acetyl-L-citrulline + H2O <=> Acetate + L-Citrulline (R09107, EC 3.5.1.16). Catalysed by acetylornithine deacetylase: BCCGELA001_10800, BCCGELA001_17355, BCCGELA001_22920.
- L-Threonine => 2-Oxobutanoate. L-Threonine <=> 2-Oxobutanoate + Ammonia (R00996, EC 4.3.1.19). Catalysed by threonine dehydratase: BCCGELA001_20085, BCCGELA001_25115.
- L-Methionine => S-Adenosyl-L-methionine. Orthophosphate + Diphosphate + S-Adenosyl-L-methionine <=> ATP + L-Methionine + H2O (R00177, EC 2.5.1.6). Catalysed by S-adenosylmethionine synthetase: BCCGELA001_25310.
- L-Arginine => L-Ornithine + Urea. L-Arginine + H2O <=> L-Ornithine + Urea (R00551, EC 3.5.3.1). Catalysed by arginase: BCCGELA001_04660, BCCGELA001_26075.
- D-Fructose 1,6-bisphosphate <=> D-Glyceraldehyde 3-phosphate. D-Fructose 1,6-bisphosphate <=> Glycerone phosphate + D-Glyceraldehyde 3-phosphate (R01068, EC 4.1.2.13). Catalysed by fructose-bisphosphate aldolase, class I: BCCGELA001_32325; fructose-bisphosphate aldolase, class II: BCCGELA001_11195, BCCGELA001_32320.
- Prephenate => Phenylpyruvate. Prephenate <=> Phenylpyruvate + H2O + CO2 (R01373, EC 4.2.1.51, 4.2.1.91). Catalysed by cyclohexadienyl dehydratase: BCCGELA001_19540; prephenate dehydratase: BCCGELA001_32815.
- Phenylpyruvate => L-Phenylalanine. L-Phenylalanine + 2-Oxoglutarate <=> Phenylpyruvate + L-Glutamate (R00694, EC 2.6.1.1, 2.6.1.9). Catalysed by aspartate aminotransferase: BCCGELA001_06815; histidinol-phosphate aminotransferase: BCCGELA001_04955, BCCGELA001_28610.
- Prephenate => 3-(4-Hydroxyphenyl)pyruvate. Prephenate + NAD+ <=> 3-(4-Hydroxyphenyl)pyruvate + CO2 + NADH + H+ (R01728, EC 1.3.1.12). Catalysed by cyclohexadieny/prephenate dehydrogenase: BCCGELA001_04950.
- 3-(4-Hydroxyphenyl)pyruvate => L-Tyrosine. L-Tyrosine + 2-Oxoglutarate <=> 3-(4-Hydroxyphenyl)pyruvate + L-Glutamate (R00734, EC 2.6.1.1, 2.6.1.9). Catalysed by aspartate aminotransferase: BCCGELA001_06815; histidinol-phosphate aminotransferase: BCCGELA001_04955, BCCGELA001_28610.
- L-Arogenate => L-Tyrosine. L-Arogenate + NAD+ <=> L-Tyrosine + CO2 + NADH + H+ (R00732, EC 1.3.1.43). Catalysed by cyclohexadieny/prephenate dehydrogenase: BCCGELA001_04950.
- L-Arogenate => L-Phenylalanine. L-Arogenate <=> L-Phenylalanine + H2O + CO2 (R00691, EC 4.2.1.51, 4.2.1.91). Catalysed by cyclohexadienyl dehydratase: BCCGELA001_19540; prephenate dehydratase: BCCGELA001_32815.
- L-Serine + L-Homocysteine => L-Cystathionine. L-Serine + L-Homocysteine <=> L-Cystathionine + H2O (R01290, EC 4.2.1.22). Catalysed by cystathionine beta-synthase: BCCGELA001_29565.
- D-Ribose 5-phosphate => 5-Phospho-alpha-D-ribose 1-diphosphate. ATP + D-Ribose 5-phosphate <=> AMP + 5-Phospho-alpha-D-ribose 1-diphosphate (R01049, EC 2.7.6.1). Catalysed by ribose-phosphate pyrophosphokinase: BCCGELA001_06655.
- L-Aspartate 4-semialdehyde => L-2,4-Diaminobutanoate. L-Glutamate + L-Aspartate 4-semialdehyde <=> 2-Oxoglutarate + L-2,4-Diaminobutanoate (R06977, EC 2.6.1.76). Catalysed by diaminobutyrate-2-oxoglutarate transaminase: BCCGELA001_29600.
- 3-Methyl-2-oxobutanoic acid => alpha-Isopropylmalate. alpha-Isopropylmalate + CoA <=> Acetyl-CoA + 3-Methyl-2-oxobutanoic acid + H2O (R01213, EC 2.3.3.13). Catalysed by 2-isopropylmalate synthase: BCCGELA001_10700, BCCGELA001_15745.
- alpha-Isopropylmalate => (2R,3S)-3-Isopropylmalate. (2R,3S)-3-Isopropylmalate <=> alpha-Isopropylmalate (R10170, EC 4.2.1.33). Catalysed by 3-isopropylmalate/(R)-2-methylmalate dehydratase large subunit: BCCGELA001_01765; 3-isopropylmalate/(R)-2-methylmalate dehydratase small subunit: BCCGELA001_01735.
- (2R,3S)-3-Isopropylmalate => 4-Methyl-2-oxopentanoate. (2R,3S)-3-Isopropylmalate + NAD+ <=> 4-Methyl-2-oxopentanoate + CO2 + NADH + H+ (R10052, EC 1.1.1.85). Catalysed by 3-isopropylmalate dehydrogenase: BCCGELA001_01675, BCCGELA001_12450.
- L-Aspartate <=> Oxaloacetate. L-Aspartate + 2-Oxoglutarate <=> Oxaloacetate + L-Glutamate (R00355, EC 2.6.1.1). Catalysed by aspartate aminotransferase: BCCGELA001_06815.
- L-Glutamate => L-Glutamine. ATP + L-Glutamate + Ammonia <=> ADP + Orthophosphate + L-Glutamine (R00253, EC 6.3.1.2). Catalysed by glutamine synthetase: BCCGELA001_17425, glnA (BCCGELA001_21055), BCCGELA001_28795, BCCGELA001_34280.
- L-Glutamine => L-Glutamate. 2 L-Glutamate + NADP+ <=> L-Glutamine + 2-Oxoglutarate + NADPH + H+ (R00114, EC 1.4.1.13). Catalysed by glutamate synthase (NADPH) large chain: BCCGELA001_05640; glutamate synthase (NADPH) small chain: gltD (BCCGELA001_05635).
- L-Threonine <=> Glycine. L-Threonine <=> Glycine + Acetaldehyde (R00751, EC 4.1.2.48). Catalysed by threonine aldolase: BCCGELA001_24350.
- Glycine <=> L-Serine. 5,10-Methylenetetrahydrofolate + Glycine + H2O <=> Tetrahydrofolate + L-Serine (R00945, EC 2.1.2.1). Catalysed by glycine hydroxymethyltransferase: glyA (BCCGELA001_21340).
- L-Serine => Pyruvate. L-Serine <=> Pyruvate + Ammonia (R00220, EC 4.3.1.19). Catalysed by threonine dehydratase: BCCGELA001_20085, BCCGELA001_25115.
- (S)-1-Pyrroline-5-carboxylate => L-Proline. L-Proline + NAD+ <=> (S)-1-Pyrroline-5-carboxylate + NADH + H+ (R01248, EC 1.5.1.2). Catalysed by pyrroline-5-carboxylate reductase: BCCGELA001_06630.
- O-Phospho-L-serine => L-Cysteine. O-Phospho-L-serine + Hydrogen sulfide <=> L-Cysteine + Orthophosphate (R07274, EC 2.5.1.47). Catalysed by cysteine synthase: BCCGELA001_18765, BCCGELA001_19855.
- L-Histidinol => L-Histidine. L-Histidinol + 2 NAD+ + H2O <=> L-Histidine + 2 NADH + 2 H+ (R01158, EC 1.1.1.23). Catalysed by histidinol dehydrogenase: BCCGELA001_04315.
- L-Leucine <=> 4-Methyl-2-oxopentanoate. L-Leucine + 2-Oxoglutarate <=> 4-Methyl-2-oxopentanoate + L-Glutamate (R01090, EC 2.6.1.42). Catalysed by branched-chain amino acid aminotransferase: BCCGELA001_02700, BCCGELA001_06600.

[Modules complete in this genome]
- Valine/isoleucine biosynthesis, pyruvate => valine / 2-oxobutanoate => isoleucine (M00019)
- Serine biosynthesis, glycerate-3P => serine (M00020)
- Cysteine biosynthesis, serine => cysteine (M00021)
- Shikimate pathway, phosphoenolpyruvate + erythrose-4P => chorismate (M00022)
- Tryptophan biosynthesis, chorismate => tryptophan (M00023)
- Histidine biosynthesis, PRPP => histidine (M00026)
- Ornithine biosynthesis, glutamate => ornithine (M00028)
- Citrate cycle, first carbon oxidation, oxaloacetate => 2-oxoglutarate (M00010)
- Glycolysis, core module involving three-carbon compounds (M00002)
- PRPP biosynthesis, ribose-5P => PRPP (M00005)
- Pentose phosphate pathway, non-oxidative phase, fructose-6P => ribose-5P (M00007)
- Proline biosynthesis, glutamate => proline (M00015)
- Lysine biosynthesis, succinyl-DAP pathway, aspartate => lysine (M00016)
- Threonine biosynthesis, aspartate => homoserine => threonine (M00018)
- Isoleucine biosynthesis, threonine => 2-oxobutanoate => isoleucine (M00570)
- Leucine biosynthesis, 2-oxoisovalerate => 2-oxoisocaproate (M00432)
- Arginine biosynthesis, ornithine => arginine (M00844)
